Pathway: Histidine metabolism - Hyphomicrobium sp. 1Nfss2.1
KEGG pathway hyph00340
Organism: Hyphomicrobium sp. 1Nfss2.1 (Prokaryotes > Bacteria > Alphaproteobacteria > Hyphomicrobium)
Projected from a reference pathway through KEGG orthologs, so not all of it need apply to this organism.
Only part of this genome's gene assignments is listed here.
Class: Metabolism > Amino acid metabolism

## Histidine biosynthesis, PRPP => histidine (module M00026, complete in this genome)
1. 5-Phospho-alpha-D-ribose 1-diphosphate <=> 1-(5-Phospho-D-ribosyl)-ATP. 1-(5-Phospho-D-ribosyl)-ATP + Diphosphate <=> ATP + 5-Phospho-alpha-D-ribose 1-diphosphate (R01071, EC 2.4.2.17). Catalysed by ATP phosphoribosyltransferase regulatory subunit: HNF_1470.
2. 1-(5-Phospho-D-ribosyl)-ATP => Phosphoribosyl-AMP. 1-(5-Phospho-D-ribosyl)-ATP + H2O <=> Phosphoribosyl-AMP + Diphosphate (R04035, EC 3.6.1.31). Catalysed by phosphoribosyl-ATP pyrophosphohydrolase: hisE (HNF_2481).
3. Phosphoribosyl-AMP => 5-(5-Phospho-D-ribosylaminoformimino)-1-(5-phosphoribosyl)-imidazole-4-carboxamide. Reaction R04037.
4. 5-(5-Phospho-D-ribosylaminoformimino)-1-(5-phosphoribosyl)-imidazole-4-carboxamide => N-(5'-Phospho-D-1'-ribulosylformimino)-5-amino-1-(5''-phospho-D-ribosyl)-4-imidazolecarboxamide. Reaction R04640.
5. N-(5'-Phospho-D-1'-ribulosylformimino)-5-amino-1-(5''-phospho-D-ribosyl)-4-imidazolecarboxamide => D-erythro-1-(Imidazol-4-yl)glycerol 3-phosphate. Reaction R04558.
6. D-erythro-1-(Imidazol-4-yl)glycerol 3-phosphate => 3-(Imidazol-4-yl)-2-oxopropyl phosphate. Reaction R03457.
7. 3-(Imidazol-4-yl)-2-oxopropyl phosphate <=> L-Histidinol phosphate. L-Histidinol phosphate + 2-Oxoglutarate <=> 3-(Imidazol-4-yl)-2-oxopropyl phosphate + L-Glutamate (R03243, EC 2.6.1.9). Catalysed by histidinol-phosphate aminotransferase: HNF_1232, hisC (HNF_2111).
8. L-Histidinol phosphate => L-Histidinol. L-Histidinol phosphate + H2O <=> L-Histidinol + Orthophosphate (R03013, EC 3.1.3.15). Catalysed by histidinol-phosphatase: HNF_2023.
9. L-Histidinol => L-Histidinal. L-Histidinol + NAD+ <=> L-Histidinal + NADH + H+ (R03012, EC 1.1.1.23). Catalysed by histidinol dehydrogenase: hisD (HNF_1801).
10. L-Histidinal => L-Histidine. L-Histidinal + H2O + NAD+ <=> L-Histidine + NADH + H+ (R01163, EC 1.1.1.23). Catalysed by histidinol dehydrogenase: hisD.

## Further reactions
  4-Imidazolone-5-propanoate => N-Formimino-L-glutamate. 4-Imidazolone-5-propanoate + H2O <=> N-Formimino-L-glutamate (R02288, EC 3.5.2.7). Catalysed by imidazolonepropionase: hutI (HNF_0024).
  L-Glutamate + L-Cysteine => gamma-L-Glutamyl-L-cysteine. ATP + L-Glutamate + L-Cysteine <=> ADP + Orthophosphate + gamma-L-Glutamyl-L-cysteine (R00894, EC 6.3.2.2). Catalysed by glutamate---cysteine ligase: HNF_1645.

## Modules complete in this genome
  Histidine biosynthesis, PRPP => histidine (M00026)
